Ubiquinone and other terpenoid-quinone biosynthesis in Escherichia coli 99 0672
Subsystem of AGORA2 Escherichia coli 99 0672, a genome-scale metabolic model of Escherichia coli 99 0672, version 2.01. It holds 28 reactions and 17 genes.

1. oxidoreductase (2OMMBOX), EC 1.14.13.-
   2-Octaprenyl-3-methyl-6-methoxy-1,4-benzoquinone + NADPH + O2 → H2O + NADP+ + 2-Octaprenyl-3-methyl-5-hydroxy-6-methoxy-1,4-benzoquinone  (cytosol)
   Genes: 1005421.3.739_16.peg

2. 3-demethylubiquinone-9 3-o-methyltransferase (DMQMT2), EC 2.1.1.64
   S-Adenosyl-L-methionine + 2-Octaprenyl-3-methyl-5-hydroxy-6-methoxy-1,4-benzoquinone ⇌ S-Adenosyl-L-homocysteine + Ubiquinone-8  (cytosol)
   Genes: 1005421.3.2964_11.peg or 1005421.3.2964_11.peg

3. S-adenosylmethione,2-demthylmenaquinone methyltransferase (menaquinone 7) (AMMQT72)
   S-Adenosyl-L-homocysteine + Menaquinol 7 + NADP+ → 2-Demethylmenaquinone 7 + S-Adenosyl-L-methionine + NADPH  (cytosol)

4. 1,4-dihydroxy-2-naphthoate polyprenyltransferase (DHNAOT7), EC 2.5.1.74
   2-Demethylmenaquinone 7 + CO2 + NADH + Diphosphate → 1,4-Dihydroxy-2-naphthoate + all-trans-Heptaprenyl diphosphate + NAD+  (cytosol)

5. 1,4-dihydroxy-2-naphthoate octaprenyltransferase (EC 2.5.1.74) (DHNAOPT)
   1,4-Dihydroxy-2-naphthoate + Phytyl diphosphate ⇌ CO2 + Demethylphylloquinone + H+ + Diphosphate  (cytosol)
   Genes: WP_001308187.1

6. 1,4-dihydroxy-2-naphthoate octaprenyltransferase (DHNAOT)
   1,4-Dihydroxy-2-naphthoate + all-trans-Octaprenyl diphosphate → 2-Demethylmenaquinone 8 + CO2 + H+ + Diphosphate  (cytosol)
   Genes: 1005421.3.4818.peg

7. S-adenosylmethione:2-demthylmenaquinone methyltransferase (menaquinone 8) (AMMQT8r)
   2-Demethylmenaquinone 8 + S-Adenosyl-L-methionine ⇌ S-Adenosyl-L-homocysteine + H+ + Menaquinone 8  (cytosol)
   Genes: 1005421.3.4692.peg

8. 1,4-dihydroxy-2-naphthoate octaprenyltransferase (DHNAOT4), EC 2.5.1.74
   1,4-Dihydroxy-2-naphthoate + H+ + all-trans-Octaprenyl diphosphate → 2-Demethylmenaquinol 8 + CO2 + Diphosphate  (cytosol)
   Genes: WP_001308187.1

9. S-adenosylmethione:2-demthylmenaquinole methyltransferase (menaquinone 8) (AMMQLT8), EC 2.1.1.163
   2-Demethylmenaquinol 8 + S-Adenosyl-L-methionine → S-Adenosyl-L-homocysteine + H+ + Menaquinol 8  (cytosol)

10. 3-Dimethylubiquinonol 3-methyltransferase (DMQMT), EC 2.1.1.64
   2-Octaprenyl-3-methyl-5-hydroxy-6-methoxy-1,4-benzoquinol + S-Adenosyl-L-methionine → S-Adenosyl-L-homocysteine + H+ + Ubiquinol-8  (cytosol)

11. 2-octaprenyl-6-hydroxyphenol methylase (OHPHM), EC 2.1.1.222, 2.1.1.64
   2-Octaprenyl-6-hydroxyphenol + S-Adenosyl-L-methionine → 2-Octaprenyl-6-methoxyphenol + S-Adenosyl-L-homocysteine + H+  (cytosol)
   Genes: 1005421.3.2964_11.peg or 1005421.3.2964_11.peg

12. 2-octaprenyl-6-methoxyphenol hydroxylase (2OMPHH), EC 1.14.13.-
   2-Octaprenyl-6-methoxyphenol + O2 → 2-Octaprenyl-6-methoxy-1,4-benzoquinone + H2O  (cytosol)
   Genes: 1005421.3.3668.peg

13. 2-octaprenyl-6-methoxyphenol hydroxylase (anaerobic) (OMPHHX3), EC 1.14.13.-
   2-Octaprenyl-6-methoxyphenol + 2 ATP + 3 H2O + NAD+ → 2-Octaprenyl-6-methoxy-1,4-benzoquinol + 2 ADP + 3 H+ + NADH + 2 phosphate  (cytosol)

14. 2-Octaprenyl-6-methoxy-benzoquinol methylase (OMBZLM), EC 2.1.1.201
   2-Octaprenyl-6-methoxy-1,4-benzoquinol + S-Adenosyl-L-methionine → 2-Octaprenyl-3-methyl-6-methoxy- 1,4-benzoquinol + S-Adenosyl-L-homocysteine + H+  (cytosol)

15. 2-Octaprenyl-3-methyl-6-methoxy-1,4-benzoquinol hydroxylase (anaerobic) (OMMBLHX3), EC 1.14.13.-
   2-Octaprenyl-3-methyl-6-methoxy- 1,4-benzoquinol + 2 ATP + 3 H2O + NAD+ → 2-Octaprenyl-3-methyl-5-hydroxy-6-methoxy-1,4-benzoquinol + 2 ADP + 3 H+ + NADH + 2 phosphate  (cytosol)

16. Chorismate pyruvate lyase (CHRPL), EC 4.1.3.40
   chorismate → 4-hydroxybenzoate + Pyruvate  (cytosol)
   Genes: 1005421.3.4954_1.peg

17. Hydroxybenzoate octaprenyltransferase (HBZOPT), EC 2.5.1.39
   4-hydroxybenzoate + all-trans-Octaprenyl diphosphate → 3-Octaprenyl-4-hydroxybenzoate + Diphosphate  (cytosol)
   Genes: 1005421.3.4955_4.peg

18. Octaprenyl-hydroxybenzoate decarboxylase (OPHBDC), EC 4.1.1.-
   3-Octaprenyl-4-hydroxybenzoate + H+ → 2-Octaprenylphenol + CO2  (cytosol)
   Genes: 1005421.3.4700_6.peg

19. 2-Octaprenylphenol hydroxylase (anaerobic) (OPHHX3)
   2-Octaprenylphenol + 2 ATP + 3 H2O + NAD+ → 2-Octaprenyl-6-hydroxyphenol + 2 ADP + 3 H+ + NADH + 2 phosphate  (cytosol)

20. 2 succinyl 6 hydroxy 2 4 cyclohexadiene 1 carboxylate synthase (2S6HCC), EC 4.2.99.20, 2.2.1.9
   2-Oxoglutarate + H+ + Isochorismate ⇌ 2-Succinyl-6-hydroxy-2,4-cyclohexadiene-1-carboxylate + CO2 + Pyruvate  (cytosol)

21. O-succinylbenzoate-CoA synthase (SUCBZS), EC 4.2.1.-
   2-Succinyl-6-hydroxy-2,4-cyclohexadiene-1-carboxylate → H2O + o-Succinylbenzoate  (cytosol)
   Genes: 1005421.3.2999.peg

22. o-succinylbenzoate-CoA ligase (SUCBZL), EC 6.2.1.26
   ATP + CoA + o-Succinylbenzoate → AMP + Diphosphate + O-Succinylbenzoyl-CoA  (cytosol)
   Genes: 1005421.3.2998.peg

23. 1,4-dihydroxy-2-naphthoyl-CoA synthase (DHNAS)
   H+ + O-Succinylbenzoyl-CoA → 1,4-Dihydroxy-2-naphthoyl-CoA + H2O  (cytosol)
   Genes: BD83_RS11100

24. 1,4-dihydroxy-2-naphthoyl-CoA hydrolase (NCOAH)
   1,4-Dihydroxy-2-naphthoyl-CoA + H2O → CoA + 1,4-Dihydroxy-2-naphthoate + H+  (cytosol)
   Genes: 1005421.3.2172.peg

25. naphthoate synthase (NPHS), EC 4.1.3.36
   O-Succinylbenzoyl-CoA → CoA + 1,4-Dihydroxy-2-naphthoate  (cytosol)
   Genes: 1005421.3.3000.peg

26. isochorismate synthase (ICHORS), EC 5.4.99.6
   chorismate ⇌ Isochorismate  (cytosol)
   Genes: 1005421.3.3003.peg

27. 2-succinyl-5-enolpyruvyl-6-hydroxy-3-cyclohexene-1-carboxylic-acid synthase (SEPHCHS), EC 2.2.1.9
   2-Oxoglutarate + H+ + Isochorismate → 2-Succinyl-5-enolpyruvyl-6-hydroxy-3-cyclohexene-1-carboxylate + CO2  (cytosol)
   Genes: 1005421.3.3002.peg

28. 2-succinyl-6-hydroxy-2,4-cyclohexadiene-1-carboxylate synthase (SHCHCS3), EC 4.2.99.20
   2-Succinyl-5-enolpyruvyl-6-hydroxy-3-cyclohexene-1-carboxylate → 2-Succinyl-6-hydroxy-2,4-cyclohexadiene-1-carboxylate + Pyruvate  (cytosol)
   Genes: 1005421.3.3001.peg

Genes: 1005421.3.739_16.peg, 1005421.3.3668.peg, 1005421.3.4692.peg, 1005421.3.4954_1.peg, WP_001308187.1, 1005421.3.4818.peg, BD83_RS11100, 1005421.3.2964_11.peg, 1005421.3.4955_4.peg, 1005421.3.3003.peg, 1005421.3.2172.peg, 1005421.3.3000.peg, 1005421.3.4700_6.peg, 1005421.3.3002.peg, 1005421.3.3001.peg, 1005421.3.2998.peg, 1005421.3.2999.peg